AGORA2 Staphylococcus epidermidis VCU041: Glycerophospholipid metabolism (part 2 of 2)
Organism: Staphylococcus epidermidis VCU041
173 reactions and 64 genes.

88. isohexadecanoyl-1-acylglycerol-3-phosphate O-acyltransferase, EC 2.3.1.51
   1-isohexadecanoyl-sn-glycerol 3-phosphate (14-methyl-pentadecanoyl, iso-C16) + fa6coa,Iso-C16:0 CoA Isohexadecanoyl-CoA → CoA + H+ + 1,2-diisohexadecanoyl-sn-glycerol 3-phosphate (14-methyl-pentadecanoyl, iso-C16)  (cytosol)
   Genes: EQW00_RS05675 or SEVCU041_RS10415

89. isohexadecanoyl-phosphatidate cytidylyltransferase, EC 2.7.7.41
   CTP + H+ + 1,2-diisohexadecanoyl-sn-glycerol 3-phosphate (14-methyl-pentadecanoyl, iso-C16) → CDP-1,2-diisohexadecanoylglycerol (14-methyl-pentadecanoyl, iso-C16) + Diphosphate  (cytosol)
   Genes: SEVCU041_RS02880 or EQW00_RS07940

90. isohexadecanoyl-CDPdiacylglycerolsn-glycerol-3-phosphate 3-phosphatidyltransferase, EC 2.7.8.5
   CDP-1,2-diisohexadecanoylglycerol (14-methyl-pentadecanoyl, iso-C16) + Glycerol 3-phosphate → CMP + H+ + Phosphatidylglycerophosphate (14-methylpentadecanoyl, iso-C16)  (cytosol)
   Genes: pgsA or SEVCU041_RS02985

91. isoheptadecanoyl-glycerol-3-phosphate O-acyltransferase, EC 2.3.1.15
   Glycerol 3-phosphate + fa11coa, Iso-C17:0 CoA Isoheptadecanoyl-CoA → 1-isoheptadecanoyl-sn-glycerol 3-phosphate (15-methyl-hexadecanoyl, iso-C17) + CoA  (cytosol)
   Genes: plsY or (SEVCU041_RS04495 and SEVCU041_RS02725)

92. isoheptadecanoyl-1-acylglycerol-3-phosphate O-acyltransferase, EC 2.3.1.51
   1-isoheptadecanoyl-sn-glycerol 3-phosphate (15-methyl-hexadecanoyl, iso-C17) + fa11coa, Iso-C17:0 CoA Isoheptadecanoyl-CoA → CoA + 1,2-diisoheptadecanoyl-sn-glycerol 3-phosphate (15-methyl-hexadecanoyl, iso-C17)  (cytosol)
   Genes: SEVCU041_RS10415 or EQW00_RS05675

93. isoheptadecanoyl-phosphatidate cytidylyltransferase, EC 2.7.7.41
   CTP + H+ + 1,2-diisoheptadecanoyl-sn-glycerol 3-phosphate (15-methyl-hexadecanoyl, iso-C17) → CDP-1,2-diisoheptadecanoylglycerol (15-methyl-hexadecanoyl, iso-C17) + Diphosphate  (cytosol)
   Genes: SEVCU041_RS02880 or EQW00_RS07940

94. isoheptadecanoyl-CDPdiacylglycerolsn-glycerol-3-phosphate 3-phosphatidyltransferase, EC 2.7.8.5
   CDP-1,2-diisoheptadecanoylglycerol (15-methyl-hexadecanoyl, iso-C17) + Glycerol 3-phosphate → CMP + H+ + Phosphatidylglycerophosphate (15-methyl-hexadecanoyl, iso-C17)  (cytosol)
   Genes: pgsA or SEVCU041_RS02985

95. isoheptadecanoyl-Phosphatidylglycerophosphate phosphohydrolase, EC 3.1.3.27
   H2O + Phosphatidylglycerophosphate (15-methyl-hexadecanoyl, iso-C17) → Phosphatidylglycerol (15-methyl-hexadecanoyl, iso-C17) + phosphate  (cytosol)

96. isoheptadecanoyl-CDPdiacylglycerol-serine O-phosphatidyltransferase, EC 2.7.8.8
   CDP-1,2-diisoheptadecanoylglycerol (15-methyl-hexadecanoyl, iso-C17) + L-serine → CMP + H+ + Phosphatidylserine (15-methyl-hexadecanoyl, iso-C17)  (cytosol)

97. isoheptadecanoyl-phosphatidylserine decarboxylase, EC 4.1.1.65
   H+ + Phosphatidylserine (15-methyl-hexadecanoyl, iso-C17) → CO2 + Phosphatidylethanolamine (15-methyl-hexadecanoyl, iso-C17)  (cytosol)

98. isoheptadecanoyl-phosphatidic acid phosphatase, EC 3.1.3.4
   H2O + 1,2-diisoheptadecanoyl-sn-glycerol 3-phosphate (15-methyl-hexadecanoyl, iso-C17) → 1,2-Diisoheptadecanoyl-sn-glycerol + phosphate  (cytosol)

99. isoheptadecanoyl-Diacylglycerol kinase, EC 2.7.1.107
   1,2-Diisoheptadecanoyl-sn-glycerol + ATP → ADP + H+ + 1,2-diisoheptadecanoyl-sn-glycerol 3-phosphate (15-methyl-hexadecanoyl, iso-C17)  (cytosol)
   Genes: SEVCU041_RS02470 or EQW00_RS06400 or EQW00_RS04805

100. glycerol-3-phosphate cytidylyltransferase, EC 2.7.7.39
   CTP + Glycerol 3-phosphate + H+ → CDPglycerol + Diphosphate  (cytosol)
   Genes: SEVCU041_RS05580 or tagD

101. Glycerol-3-Phosphate Dehydrogenase (NAD), EC 1.1.1.94
   Glycerol 3-phosphate + NAD+ ⇌ Dihydroxyacetone phosphate + H+ + NADH  (cytosol)
   Genes: SEVCU041_RS01245 or SEVCU041_RS01245

102. Alkaline Phosphatase, EC 3.1.3.1
   Dihydroxyacetone phosphate + H2O → glycerone + phosphate  (cytosol)
   Genes: SEVCU041_RS06330 or WP_002484631.1 or uptA

103. glycerol-3-phosphate dehydrogenase (NADP), EC 1.1.1.94
   Glycerol 3-phosphate + NADP+ → Dihydroxyacetone phosphate + H+ + NADPH  (cytosol)
   Genes: SEVCU041_RS01245 or SEVCU041_RS01245

104. glycerol-3-phosphate dehydrogenase (ubiquinone-8), EC 1.1.99.5
   Glycerol 3-phosphate + Ubiquinone-8 → Dihydroxyacetone phosphate + Ubiquinol-8  (cytosol)
   Genes: WP_002484620.1

105. glycerol-3-phosphate dehydrogenase (menaquinone-8), EC 1.1.99.5
   Glycerol 3-phosphate + Menaquinone 8 → Dihydroxyacetone phosphate + Menaquinol 8  (cytosol)
   Genes: SEVCU041_RS03075 or EQW00_RS07740

106. glycerol-3-phosphate dehydrogenase (demethylmenaquinone-8), EC 1.1.99.5
   2-Demethylmenaquinone 8 + Glycerol 3-phosphate → 2-Demethylmenaquinol 8 + Dihydroxyacetone phosphate  (cytosol)
   Genes: EQW00_RS07740 or SEVCU041_RS03075

107. glycerol 3 phosphate dehydrogenase FAD irreversible
   FAD + Glycerol 3-phosphate → Dihydroxyacetone phosphate + FADH2  (cytosol)
   Genes: (EQW00_RS07740 or SEVCU041_RS03075) or WP_002484620.1

108. Phosphatidylserine syntase (n-C18:0), EC 2.7.8.8
   CDP-1,2-dioctadecanoylglycerol + L-serine → CMP + H+ + phosphatidylserine (dioctadecanoyl, n-C18:0)  (cytosol)

109. Phosphatidylserine decarboxylase (n-C18:0), EC 4.1.1.65
   H+ + phosphatidylserine (dioctadecanoyl, n-C18:0) → CO2 + phosphatidylethanolamine (dioctadecanoyl, n-C18:0)  (cytosol)

110. anteisopentadecanoyl-UDP-glucosyltransferase (monoglucosyl)
   1,2-Dianteisopentadecanoyl-sn-glycerol + UDPglucose ⇌ H+ + Monoglucosyl-1,2 dianteisopentadecanoylglycerol + UDP  (cytosol)
   Genes: SEVCU041_RS04705

111. anteisopentadecanoyl-UDP-glucosyltransferase (diglucosyl)
   Monoglucosyl-1,2 dianteisopentadecanoylglycerol + UDPglucose ⇌ Diglucosyl-1,2 dianteisopentadecanoylglycerol + H+ + UDP  (cytosol)
   Genes: SEVCU041_RS04705

112. N-Acyl-L-amino-acid amidohydrolase
   N-Acyl-L-amino acid + H2O ⇌ R total + H+ + L-2-Amino acid  (cytosol)
   Genes: EQW00_RS01085 or WP_002456745.1

113. 1,2-Diacyl-3-beta-D-galactosyl-sn-glycerol acylhydrolase
   D-Galactosyldiacylglycerol + 2 H2O ⇌ Galactosylglycerol + 2 R total + 2 H+  (cytosol)
   Genes: lip or SEVCU041_RS06125 or SEVCU041_RS09510

114. 6-carboxyhexanoate-CoA ligase, EC 6.2.1.14
   ATP + CoA + Pimelate → AMP + Pimeloyl-CoA + Diphosphate  (cytosol)

115. CTP:D-fructose-6-phosphate 1-phosphotransferase
   CTP + D-Fructose 6-phosphate ⇌ CDP + D-Fructose 1,6-bisphosphate + H+  (cytosol)
   Genes: SEVCU041_RS07900 or WP_002484554.1 or SEVCU041_RS07895

116. diacylglycerol kinase (n-C12:0), EC 2.7.1.107
   1,2-Diacyl-sn-glycerol (didodecanoyl, n-C12:0) + ATP → ADP + H+ + 1,2-didodecanoyl-sn-glycerol 3-phosphate  (cytosol)
   Genes: SEVCU041_RS02470 or EQW00_RS04805 or EQW00_RS06400

117. diacylglycerol kinase (n-C14:0), EC 2.7.1.107
   1,2-Diacyl-sn-glycerol (ditetradecanoyl, n-C14:0) + ATP → ADP + H+ + 1,2-ditetradecanoyl-sn-glycerol 3-phosphate  (cytosol)
   Genes: SEVCU041_RS02470 or EQW00_RS04805 or EQW00_RS06400

118. diacylglycerol kinase (n-C14:1), EC 2.7.1.107
   1,2-Diacyl-sn-glycerol (ditetradec-7-enoyl, n-C14:1) + ATP → ADP + H+ + 1,2-ditetradec-7-enoyl-sn-glycerol 3-phosphate  (cytosol)
   Genes: SEVCU041_RS02470 or EQW00_RS06400 or EQW00_RS04805

119. diacylglycerol kinase (n-C16:0), EC 2.7.1.107
   1,2-Diacyl-sn-glycerol (dihexadecanoyl, n-C16:0) + ATP → ADP + H+ + 1,2-dihexadecanoyl-sn-glycerol 3-phosphate  (cytosol)
   Genes: SEVCU041_RS02470 or EQW00_RS04805 or EQW00_RS06400

120. diacylglycerol kinase (n-C16:1), EC 2.7.1.107
   1,2-Diacyl-sn-glycerol (dihexadec-9-enoyl, n-C16:1) + ATP → ADP + H+ + 1,2-dihexadec-9-enoyl-sn-glycerol 3-phosphate  (cytosol)
   Genes: EQW00_RS06400 or EQW00_RS04805 or SEVCU041_RS02470

121. diacylglycerol kinase (n-C18:1), EC 2.7.1.107
   1,2-Diacyl-sn-glycerol (dioctadec-11-enoyl, n-C18:1) + ATP → ADP + H+ + 1,2-dioctadec-11-enoyl-sn-glycerol 3-phosphate  (cytosol)
   Genes: EQW00_RS04805 or EQW00_RS06400 or SEVCU041_RS02470

122. Ethanolamine-Phosphate Cytidylyltransferase, EC 2.7.7.14
   (2-Aminoethyl)phosphonate + CTP + H+ → CMP-2-aminoethylphosphonate + Diphosphate  (cytosol)
   Genes: SEVCU041_RS02355

123. Glycerophosphodiester Phosphodiesterase (Glycerophosphocholine), EC 3.1.4.2, 3.1.4.46
   sn-Glycero-3-phosphocholine + H2O → Choline + Glycerol 3-phosphate + H+  (cytosol)
   Genes: (SEVCU041_RS10445 or SEVCU041_RS02225 or WP_000958858.1 or WP_002467855.1 or EQW00_RS08535 or EQW00_RS05705 or SEVCU041_RS11730) or SEVCU041_RS08255

124. Choline dehydrogenase (NADP)
   Choline + NADP+ ⇌ betaine aldehyde + H+ + NADPH  (cytosol)
   Genes: SEVCU041_RS07435 or SEVCU041_RS06900 or WP_002484496.1

125. Choline Kinase, EC 2.7.1.32
   ATP + Choline → ADP + choline phosphate(1-) + H+  (cytosol)
   Genes: SEVCU041_RS07365 or WP_002438735.1

126. Phosphatidylcholine:Sterol O-Acyltransferase, EC 2.3.1.43
   cholesterol + Phosphatidylcholine → lysophosphatidylcholine + cholesterol ester  (cytosol)
   Genes: SEVCU041_RS05865 or WP_002484662.1

127. Lysolecithin 2,3-acylmutase
   2-Acyl-Sn-Glycero-3-Phosphocholine ⇌ lysophosphatidylcholine  (cytosol)
   Genes: SEVCU041_RS11405 or glmM or SEVCU041_RS01665

128. Lysoplasmalogen Ethanolamine Phosphohydrolase, EC 3.1.4.38
   1-(1-Alkenyl)-Sn-Glycero-3-Phosphoethanolamine + H2O → 1-(1-Alkenyl)-Sn-Glycerol + O-phosphonatoethanaminium(1-) + H+  (cytosol)
   Genes: WP_032601831.1

129. Phosphoethanolamine Cytidyltransferase, EC 2.7.7.14
   CTP + O-phosphonatoethanaminium(1-) + H+ → CDP-ethanolamine(1-) + Diphosphate  (cytosol)
   Genes: SEVCU041_RS02355

130. Alkyl Acylglycerol Phosphoethanolamine Transferase
   1-alkyl 2-acylglycerol + CDP-ethanolamine(1-) + H+ → 1-alkyl 2-acylglycerol 3-phosphoethanolamine + CMP + H2O  (cytosol)
   Genes: mraY or SEVCU041_RS11910

131. S-Adenosyl-L-Methionine:Ethanolamine-Phosphate N-Methyltransferase, EC 2.1.1.103
   S-Adenosyl-L-methionine + O-phosphonatoethanaminium(1-) ⇌ N-methylethanolaminium phosphate(1-) + S-Adenosyl-L-homocysteine + H+  (cytosol)
   Genes: cobA

132. CTP:N-methylethanolamine-phosphate cytidylyltransferase
   N-methylethanolaminium phosphate(1-) + CTP + H+ ⇌ CDP-N-methylethanolamine + Diphosphate  (cytosol)
   Genes: EQW00_RS11040 or SEVCU041_RS07865

133. anteisopentadecanoyl-Diacylglycerol kinase, EC 2.7.1.107
   1,2-Dianteisopentadecanoyl-sn-glycerol + ATP → ADP + H+ + 1,2-dianteisopentadecanoyl-sn-glycerol 3-phosphate (12-methyl-tetradecanoyl, anteiso-C15)  (cytosol)
   Genes: EQW00_RS04805 or EQW00_RS06400 or SEVCU041_RS02470

134. isohexadecanoyl-Diacylglycerol kinase, EC 2.7.1.107
   1,2-Diisohexadecanoyl-sn-glycerol + ATP → ADP + H+ + 1,2-diisohexadecanoyl-sn-glycerol 3-phosphate (14-methyl-pentadecanoyl, iso-C16)  (cytosol)
   Genes: SEVCU041_RS02470 or EQW00_RS06400 or EQW00_RS04805

135. isopentadecanoyl-Diacylglycerol kinase, EC 2.7.1.107
   1,2-Diisopentadecanoyl-sn-glycerol + ATP → ADP + H+ + 1,2-diisopentadecanoyl-sn-glycerol 3-phosphate (13-methyl-tetradecanoyl, iso-C15)  (cytosol)
   Genes: EQW00_RS04805 or EQW00_RS06400 or SEVCU041_RS02470

136. isotetradecanoyl-Diacylglycerol kinase, EC 2.7.1.107
   1,2-Diisotetradecanoyl-sn-glycerol + ATP → ADP + H+ + 1,2-diisotetradecanoyl-sn-glycerol 3-phosphate (12-methyl-tridecanoyl, iso-C14)  (cytosol)
   Genes: SEVCU041_RS02470 or EQW00_RS06400 or EQW00_RS04805

137. Lysophospholipase L1 (2-acylglycerophosphoethanolamine, n-C12:0), EC 3.1.1.5
   1-Acyl-sn-glycero-3-phosphoethanolamine (n-C12:0) + H2O → laurate + sn-Glycero-3-phosphoethanolamine + H+  (cytosol)
   Genes: WP_002484455.1 or SEVCU041_RS10260 or EQW00_RS07735 or SEVCU041_RS03080

138. Glycerophosphodiester phosphodiesterase (Glycerophosphoethanolamine), EC 3.1.4.46
   sn-Glycero-3-phosphoethanolamine + H2O → Ethanolamine + Glycerol 3-phosphate + H+  (cytosol)
   Genes: (EQW00_RS05705 or SEVCU041_RS11730 or WP_002467855.1 or EQW00_RS08535 or WP_000958858.1 or SEVCU041_RS10445 or SEVCU041_RS02225) or SEVCU041_RS08255

139. Lysophospholipase L1 (2-acylglycerophosphoethanolamine, n-C14:0), EC 3.1.1.5
   1-Acyl-sn-glycero-3-phosphoethanolamine (n-C14:0) + H2O → sn-Glycero-3-phosphoethanolamine + H+ + tetradecanoate (n-C14:0)  (cytosol)
   Genes: SEVCU041_RS03080 or EQW00_RS07735 or SEVCU041_RS10260 or WP_002484455.1

140. Lysophospholipase L1 (2-acylglycerophosphoethanolamine, n-C14:1), EC 3.1.1.5
   1-Acyl-sn-glycero-3-phosphoethanolamine (n-C14:1) + H2O → sn-Glycero-3-phosphoethanolamine + H+ + tetradecenoate (n-C14:1)  (cytosol)
   Genes: SEVCU041_RS03080 or WP_002484455.1 or SEVCU041_RS10260 or EQW00_RS07735

141. Lysophospholipase L1 (2-acylglycerophosphoethanolamine, n-C16:0), EC 3.1.1.5
   1-Acyl-sn-glycero-3-phosphoethanolamine (n-C16:0) + H2O → sn-Glycero-3-phosphoethanolamine + H+ + Hexadecanoate (n-C16:0)  (cytosol)
   Genes: SEVCU041_RS03080 or SEVCU041_RS10260 or EQW00_RS07735 or WP_002484455.1

142. Lysophospholipase L1 (2-acylglycerophosphoethanolamine, n-C16:1), EC 3.1.1.5
   1-Acyl-sn-glycero-3-phosphoethanolamine (n-C16:1) + H2O → sn-Glycero-3-phosphoethanolamine + H+ + Hexadecenoate (n-C16:1)  (cytosol)
   Genes: SEVCU041_RS03080 or WP_002484455.1 or EQW00_RS07735 or SEVCU041_RS10260

143. Lysophospholipase L1 (2-acylglycerophosphoethanolamine, n-C18:0), EC 3.1.1.5
   1-Acyl-sn-glycero-3-phosphoethanolamine (n-C18:0) + H2O → sn-Glycero-3-phosphoethanolamine + H+ + octadecanoate (n-C18:0)  (cytosol)
   Genes: WP_002484455.1 or EQW00_RS07735 or SEVCU041_RS10260 or SEVCU041_RS03080

144. Lysophospholipase L1 (2-acylglycerophosphoethanolamine, n-C18:1), EC 3.1.1.5
   1-Acyl-sn-glycero-3-phosphoethanolamine (n-C18:1) + H2O → sn-Glycero-3-phosphoethanolamine + H+ + octadecenoate (n-C18:1)  (cytosol)
   Genes: SEVCU041_RS03080 or SEVCU041_RS10260 or EQW00_RS07735 or WP_002484455.1

145. Lysophospholipase L1 (2-acylglycerophosphoglycerol, n-C12:0), EC 3.1.1.5
   1-Acyl-sn-glycero-3-phosphoglycerol (n-C12:0) + H2O → laurate + Glycerophosphoglycerol + H+  (cytosol)
   Genes: WP_002484455.1 or EQW00_RS07735 or SEVCU041_RS10260 or SEVCU041_RS03080

146. Glycerophosphodiester phosphodiesterase (Glycerophosphoglycerol), EC 3.1.4.46
   Glycerophosphoglycerol + H2O → Glycerol 3-phosphate + Glycerol + H+  (cytosol)
   Genes: (WP_000958858.1 or EQW00_RS08535 or WP_002467855.1 or EQW00_RS05705 or SEVCU041_RS11730 or SEVCU041_RS02225 or SEVCU041_RS10445) or SEVCU041_RS08255

147. Lysophospholipase L1 (2-acylglycerophosphoglycerol, n-C14:0), EC 3.1.1.5
   1-Acyl-sn-glycero-3-phosphoglycerol (n-C14:0) + H2O → Glycerophosphoglycerol + H+ + tetradecanoate (n-C14:0)  (cytosol)
   Genes: SEVCU041_RS03080 or WP_002484455.1 or SEVCU041_RS10260 or EQW00_RS07735

148. Lysophospholipase L1 (2-acylglycerophosphoglycerol, n-C14:1), EC 3.1.1.5
   1-Acyl-sn-glycero-3-phosphoglycerol (n-C14:1) + H2O → Glycerophosphoglycerol + H+ + tetradecenoate (n-C14:1)  (cytosol)
   Genes: WP_002484455.1 or EQW00_RS07735 or SEVCU041_RS10260 or SEVCU041_RS03080

149. Lysophospholipase L1 (2-acylglycerophosphoglycerol, n-C16:0), EC 3.1.1.5
   1-Acyl-sn-glycero-3-phosphoglycerol (n-C16:0) + H2O → Glycerophosphoglycerol + H+ + Hexadecanoate (n-C16:0)  (cytosol)
   Genes: SEVCU041_RS03080 or SEVCU041_RS10260 or EQW00_RS07735 or WP_002484455.1

150. Lysophospholipase L1 (2-acylglycerophosphoglycerol, n-C16:1), EC 3.1.1.5
   1-Acyl-sn-glycero-3-phosphoglycerol (n-C16:1) + H2O → Glycerophosphoglycerol + H+ + Hexadecenoate (n-C16:1)  (cytosol)
   Genes: SEVCU041_RS03080 or WP_002484455.1 or EQW00_RS07735 or SEVCU041_RS10260

151. Lysophospholipase L1 (2-acylglycerophosphoglycerol, n-C18:0), EC 3.1.1.5
   1-Acyl-sn-glycero-3-phosphoglycerol (n-C18:0) + H2O → Glycerophosphoglycerol + H+ + octadecanoate (n-C18:0)  (cytosol)
   Genes: SEVCU041_RS03080 or WP_002484455.1 or SEVCU041_RS10260 or EQW00_RS07735

152. Lysophospholipase L1 (2-acylglycerophosphoglycerol, n-C18:1), EC 3.1.1.5
   1-Acyl-sn-glycero-3-phosphoglycerol (n-C18:1) + H2O → Glycerophosphoglycerol + H+ + octadecenoate (n-C18:1)  (cytosol)
   Genes: SEVCU041_RS03080 or EQW00_RS07735 or SEVCU041_RS10260 or WP_002484455.1

153. Lysophospholipase L2 (2-acylglycerophosphotidate, n-C12:0), EC 3.1.1.5
   2-dodecanoyl-sn-glycerol 3-phosphate + H2O → laurate + Glycerol 3-phosphate + 2 H+  (cytosol)
   Genes: EQW00_RS07735 or SEVCU041_RS10260 or WP_002484455.1 or SEVCU041_RS03080

154. Lysophospholipase L2 (2-acylglycerophosphotidate, n-C14:0), EC 3.1.1.5
   2-tetradecanoyl-sn-glycerol 3-phosphate + H2O → Glycerol 3-phosphate + 2 H+ + tetradecanoate (n-C14:0)  (cytosol)
   Genes: SEVCU041_RS03080 or SEVCU041_RS10260 or EQW00_RS07735 or WP_002484455.1

155. Lysophospholipase L2 (2-acylglycerophosphotidate, n-C14:1), EC 3.1.1.5
   2-tetradec-7-enoyl-sn-glycerol 3-phosphate + H2O → Glycerol 3-phosphate + 2 H+ + tetradecenoate (n-C14:1)  (cytosol)
   Genes: SEVCU041_RS03080 or SEVCU041_RS10260 or EQW00_RS07735 or WP_002484455.1

156. Lysophospholipase L2 (2-acylglycerophosphotidate, n-C16:0), EC 3.1.1.5
   2-hexadecanoyl-sn-glycerol 3-phosphate + H2O → Glycerol 3-phosphate + 2 H+ + Hexadecanoate (n-C16:0)  (cytosol)
   Genes: WP_002484455.1 or EQW00_RS07735 or SEVCU041_RS10260 or SEVCU041_RS03080

157. Lysophospholipase L2 (2-acylglycerophosphotidate, n-C16:1), EC 3.1.1.5
   2-hexadec-9-enoyl-sn-glycerol 3-phosphate + H2O → Glycerol 3-phosphate + 2 H+ + Hexadecenoate (n-C16:1)  (cytosol)
   Genes: SEVCU041_RS03080 or EQW00_RS07735 or SEVCU041_RS10260 or WP_002484455.1

158. Lysophospholipase L2 (2-acylglycerophosphotidate, n-C18:0), EC 3.1.1.5
   2-octadecanoyl-sn-glycerol 3-phosphate + H2O → Glycerol 3-phosphate + 2 H+ + octadecanoate (n-C18:0)  (cytosol)
   Genes: SEVCU041_RS03080 or EQW00_RS07735 or SEVCU041_RS10260 or WP_002484455.1

159. Lysophospholipase L2 (2-acylglycerophosphotidate, n-C18:1), EC 3.1.1.5
   2-octadec-11-enoyl-sn-glycerol 3-phosphate + H2O → Glycerol 3-phosphate + 2 H+ + octadecenoate (n-C18:1)  (cytosol)
   Genes: SEVCU041_RS03080 or SEVCU041_RS10260 or EQW00_RS07735 or WP_002484455.1

160. Lysophospholipase L2 (2-acylglycerophosphoethanolamine, n-C12:0), EC 3.1.1.5
   2-Acyl-sn-glycero-3-phosphoethanolamine (n-C12:0) + H2O → laurate + sn-Glycero-3-phosphoethanolamine + H+  (cytosol)
   Genes: SEVCU041_RS03080 or WP_002484455.1 or EQW00_RS07735 or SEVCU041_RS10260

161. Lysophospholipase L2 (2-acylglycerophosphoethanolamine, n-C14:0), EC 3.1.1.5
   2-Acyl-sn-glycero-3-phosphoethanolamine (n-C14:0) + H2O → sn-Glycero-3-phosphoethanolamine + H+ + tetradecanoate (n-C14:0)  (cytosol)
   Genes: SEVCU041_RS10260 or EQW00_RS07735 or WP_002484455.1 or SEVCU041_RS03080

162. Lysophospholipase L2 (2-acylglycerophosphoethanolamine, n-C14:1), EC 3.1.1.5
   2-Acyl-sn-glycero-3-phosphoethanolamine (n-C14:1) + H2O → sn-Glycero-3-phosphoethanolamine + H+ + tetradecenoate (n-C14:1)  (cytosol)
   Genes: WP_002484455.1 or EQW00_RS07735 or SEVCU041_RS10260 or SEVCU041_RS03080

163. Lysophospholipase L2 (2-acylglycerophosphoethanolamine, n-C16:0), EC 3.1.1.5
   2-Acyl-sn-glycero-3-phosphoethanolamine (n-C16:0) + H2O → sn-Glycero-3-phosphoethanolamine + H+ + Hexadecanoate (n-C16:0)  (cytosol)
   Genes: SEVCU041_RS03080 or WP_002484455.1 or SEVCU041_RS10260 or EQW00_RS07735

164. Lysophospholipase L2 (2-acylglycerophosphoethanolamine, n-C16:1), EC 3.1.1.5
   2-Acyl-sn-glycero-3-phosphoethanolamine (n-C16:1) + H2O → sn-Glycero-3-phosphoethanolamine + H+ + Hexadecenoate (n-C16:1)  (cytosol)
   Genes: SEVCU041_RS03080 or EQW00_RS07735 or SEVCU041_RS10260 or WP_002484455.1

165. Lysophospholipase L2 (2-acylglycerophosphoethanolamine, n-C18:0), EC 3.1.1.5
   2-Acyl-sn-glycero-3-phosphoethanolamine (n-C18:0) + H2O → sn-Glycero-3-phosphoethanolamine + H+ + octadecanoate (n-C18:0)  (cytosol)
   Genes: SEVCU041_RS03080 or EQW00_RS07735 or SEVCU041_RS10260 or WP_002484455.1

166. Lysophospholipase L2 (2-acylglycerophosphoethanolamine, n-C18:1), EC 3.1.1.5
   2-Acyl-sn-glycero-3-phosphoethanolamine (n-C18:1) + H2O → sn-Glycero-3-phosphoethanolamine + H+ + octadecenoate (n-C18:1)  (cytosol)
   Genes: SEVCU041_RS03080 or WP_002484455.1 or SEVCU041_RS10260 or EQW00_RS07735

167. Lysophospholipase L2 (2-acylglycerophosphoglycerol, n-C12:0), EC 3.1.1.5
   2-Acyl-sn-glycero-3-phosphoglycerol (n-C12:0) + H2O → laurate + Glycerophosphoglycerol + H+  (cytosol)
   Genes: EQW00_RS07735 or SEVCU041_RS10260 or WP_002484455.1 or SEVCU041_RS03080

168. Lysophospholipase L2 (2-acylglycerophosphoglycerol, n-C14:0), EC 3.1.1.5
   2-Acyl-sn-glycero-3-phosphoglycerol (n-C14:0) + H2O → Glycerophosphoglycerol + H+ + tetradecanoate (n-C14:0)  (cytosol)
   Genes: WP_002484455.1 or SEVCU041_RS10260 or EQW00_RS07735 or SEVCU041_RS03080

169. Lysophospholipase L2 (2-acylglycerophosphoglycerol, n-C14:1), EC 3.1.1.5
   2-Acyl-sn-glycero-3-phosphoglycerol (n-C14:1) + H2O → Glycerophosphoglycerol + H+ + tetradecenoate (n-C14:1)  (cytosol)
   Genes: SEVCU041_RS03080 or SEVCU041_RS10260 or EQW00_RS07735 or WP_002484455.1

170. Lysophospholipase L2 (2-acylglycerophosphoglycerol, n-C16:0), EC 3.1.1.5
   2-Acyl-sn-glycero-3-phosphoglycerol (n-C16:0) + H2O → Glycerophosphoglycerol + H+ + Hexadecanoate (n-C16:0)  (cytosol)
   Genes: EQW00_RS07735 or SEVCU041_RS10260 or WP_002484455.1 or SEVCU041_RS03080

171. Lysophospholipase L2 (2-acylglycerophosphoglycerol, n-C16:1), EC 3.1.1.5
   2-Acyl-sn-glycero-3-phosphoglycerol (n-C16:1) + H2O → Glycerophosphoglycerol + H+ + Hexadecenoate (n-C16:1)  (cytosol)
   Genes: SEVCU041_RS03080 or SEVCU041_RS10260 or EQW00_RS07735 or WP_002484455.1

172. Lysophospholipase L2 (2-acylglycerophosphoglycerol, n-C18:0), EC 3.1.1.5
   2-Acyl-sn-glycero-3-phosphoglycerol (n-C18:0) + H2O → Glycerophosphoglycerol + H+ + octadecanoate (n-C18:0)  (cytosol)
   Genes: WP_002484455.1 or EQW00_RS07735 or SEVCU041_RS10260 or SEVCU041_RS03080

173. Lysophospholipase L2 (2-acylglycerophosphoglycerol, n-C18:1), EC 3.1.1.5
   2-Acyl-sn-glycero-3-phosphoglycerol (n-C18:1) + H2O → Glycerophosphoglycerol + H+ + octadecenoate (n-C18:1)  (cytosol)
   Genes: SEVCU041_RS03080 or SEVCU041_RS10260 or EQW00_RS07735 or WP_002484455.1